# Cardiolipin Biosynthesis CL(16:0/16:1(8Z)/16:1(8Z)/20:4(5Z,8Z,11Z,14Z)) (SMP0223617)

Organism: Homo sapiens
Category: Metabolite Pathway / Metabolic

## Summary
Cardiolipin (CL) is an important component of the inner mitochondrial membrane where it constitutes about 20% of the total lipid composition. It is essential for the optimal function of numerous enzymes that are involved in mitochondrial energy metabolism (Wikipedia). Cardiolipin biosynthesis occurs mainly in the mitochondria, but there also exists an alternative synthesis route for CDP-diacylglycerol that takes place in the endoplasmic reticulum. This second route may supplement this pathway. All membrane-localized enzymes are coloured dark green in the image. First, dihydroxyacetone phosphate (or glycerone phosphate) from glycolysis is used by the cytosolic enzyme glycerol-3-phosphate dehydrogenase [NAD(+)] to synthesize sn-glycerol 3-phosphate. Second, the mitochondrial outer membrane enzyme glycerol-3-phosphate acyltransferase esterifies an acyl-group to the sn-1 position of sn-glycerol 3-phosphate to form 1-acyl-sn-glycerol 3-phosphate (lysophosphatidic acid or LPA). Third, the enzyme 1-acyl-sn-glycerol-3-phosphate acyltransferase converts LPA into phosphatidic acid (PA or 1,2-diacyl-sn-glycerol 3-phosphate) by esterifying an acyl-group to the sn-2 position of the glycerol backbone. PA is then transferred to the inner mitochondrial membrane to continue cardiolipin synthesis. Fourth, magnesium-dependent phosphatidate cytidylyltransferase catalyzes the conversion of PA into CDP-diacylglycerol. Fifth, CDP-diacylglycerol--glycerol-3-phosphate 3-phosphatidyltransferase synthesizes phosphatidylglycerophosphate (PGP). Sixth, phosphatidylglycerophosphatase and protein-tyrosine phosphatase dephosphorylates PGP to form phosphatidylglycerol (PG). Last, cardiolipin synthase catalyzes the synthesis of cardiolipin by transferring a phosphatidyl group from a second CDP-diacylglycerol to PG. It requires a divalent metal cation cofactor.

## Reactions among these elements
1. Dihydroxyacetone phosphate + NADH => Glycerol 3-phosphate + NAD; enzyme: Glycerol-3-phosphate dehydrogenase [NAD(+)], cytoplasmic (GPD1)

## Proteins
Glycerol-3-phosphate dehydrogenase [NAD(+)], cytoplasmic (GPD1, P21695); 1-Acyl-sn-glycerol-3-phosphate acyltransferase epsilon (AGPAT5, Q9NUQ2); Phosphatidate cytidylyltransferase 2 (CDS2, O95674); CDP-diacylglycerol--glycerol-3-phosphate 3-phosphatidyltransferase, mitochondrial (PGS1, Q32NB8); Phosphatidylglycerophosphatase and protein-tyrosine phosphatase 1 (PTPMT1, Q8WUK0); Cardiolipin synthase (CRLS1, Q9UJA2); Glycerol-3-phosphate acyltransferase

## Genes in the diagram
GPAM

## Metabolites
CDP-DG(14:0/14:0); CDP-DG(16:0/14:0); Coenzyme A; Cytidine monophosphate; Cytidine triphosphate; Dihydroxyacetone phosphate; Glycerol 3-phosphate; Hydrogen Ion; LysoPA(16:0/0:0); NAD; NADH; Oleoyl-CoA; PA(16:0/14:0); PG(16:0/16:0); PGP(16:0/14:0); Phosphate; Pyrophosphate; Tetradecanoyl-CoA ; Water

## References
PMID 16678169, PMID 21173190, PMID 22409430, PMID 18238778, PMID 24549054, PMID 7772607, PMID 14702039, PMID 17974005